blankName (saracardoso/Metabolic_Models): Exchange/demand reactions
Organism: Homo sapiens
1497 reactions.

1. Transport of Myo-Inositol 1-Phosphate, Proton Symport (MAR10389)
   H+ [extracellular] + inositol-1-phosphate [extracellular] <=> H+ [cytosol] + inositol-1-phosphate [cytosol]
   Evidence: PMID 8145081

Boundary reactions, extracellular, closed by default: benzo[a]pyrene; naphthalene; aflatoxin B1; trichloroethene; bromobenzene; 7,12-dimethylbenz[a]anthracene; 1-nitronaphthalene; 1,1-dichloroethylene; 1,2-dibromoethane; chylomicron; SMCFA-blood-pool; heptylic acid; undecylic acid; NEFA blood pool in; VLDL; LDL; HDL remnant; NEFA blood pool out; phospholipids extracellular pool; PNP; thiamin-P; heme; dihydroneopterin; biocytin; keratan sulfate I, degradation product 1; keratan sulfate II (core 2-linked); keratan sulfate II (core 4-linked); chondroitin sulfate E (GalNAc4,6diS-GlcA) proteoglycan; hyaluronan biosynthesis, precursor 1; PA6; n2m2nmasn; LPL; gamma-tocotrienol; chitin-component; 1-organyl-2-lyso-sn-glycero-3-phosphocholine; 10-formyl-THF; 10-formyl-THF-glu(5); 10-formyl-THF-glu(6); 10-formyl-THF-glu(7); fatty acid pool; (24R)-24,25-dihydroxycalciol; 4-nitrocatechol; 4-hydroxy-tolbutamide; 4-nitrophenyl-sulfate; 5alpha-dihydrotestosterone-glucuronide; 5alpha-dihydrotestosterone-sulfate; pentaglutamyl-folate(THF); 6beta-hydroxytestosterone; hexaglutamyl-folate(THF); heptaglutamyl-folate(THF); N-acetylglucosamine; acetylcholine; sialyl(1,3)-sialyl(2,6)-galactosylgloboside; sialyl(2,3)-sialyl(2,6)-galactosylgloboside; VI3NeuAc-nLc6Cer; 1-alkyl-2-lysoglycerol-3-phosphocholine; alpha-pinene-oxide; (+)-alpha-pinene; bilirubin-monoglucuronoside; coumarin; deoxyadenosine; deoxyguanosine; digalactosylceramidesulfate; 2,6-dimethylheptanoyl-carnitine; deoxyribose; aflatoxin B1-exo-8,9-epoxide; ebastine; hydroxylated-ebastine; 16-glucuronide-estriol; estrone-glucuronide; III3Fuc-nLc6Cer; glycolipid; fucacgalfucgalacglcgalgluside heparan sulfate; IV3NeuAc,III3Fuc-nLc4Cer; IV3Neu5Ac,III4Fuc-Lc4Cer; fucfuc132galacglcgal14acglcgalgluside heparan sulfate; fucfucfucgalacglcgal14acglcgalgluside heparan sulfate; lacto-N-fucopentaosyl-III-ceramide; fucgalfucgalacglcgalgluside heparan sulfate; fucosyl-galactosylgloboside; 6-deoxy-L-galactose; galfuc12gal14acglcgalgluside heparan sulfate; galfucgalacglcgal14acglcgalgluside heparan sulfate; (5-L-glutamyl)-L-amino acid; GD1c; GP1c; GP1calpha; GQ1balpha; guanine; 4-hydroxy-17beta-estradiol; umbelliferone; 6-hydroxypaclitaxel; IDP; leukotriene A4; maltotriose; 3-mercaptolactate-cysteine-disulfide; nifedipine; hydroxy-nifedipine; hydroxide; (1R,2S)-naphthalene 1,2-oxide; [protein]-L-lysine; perillyl alcohol; (S)-3-sulfolactate; sphingosylphosphorylcholine; starch structure 1; starch structure 2; D-tagatose; paclitaxel; tolbutamide; trehalose; 3,5,3-triiodothyronine-4-sulfate; testosterone glucuronide; testosterone sulfate; tyramine-O-sulfate; 12-hydroxydodecanoic acid; 14-hydroxytetradecanoic acid; 16-hydroxyhexadecanoic acid; 19-hydroxytestosterone; galactosylglycerol; maltodecaose; phenylacetylglycine; itaconate; ADP-glucose; ADP-mannose; D-ribulose; hyodeoxycholate; glycodeoxycholate; 4-nitrophenyl-phosphate; 5-L-gamma-glutamyl; agmatine; G00032; N-acetyl-D-mannosamine; spermine dialdehyde; G00040; G00082; G00083; glcnac-alpha-1,4-core 2; eumelanin; core 5; core 7; core 8; mem2emgacpail_prot heparan sulfate; 4-hydroxyretinoic acid; m3gacpail_prot heparan sulfate; dolichol; albumin; Fatty Acid 9-Cis-Retinol; ceramide-1P pool; (4Z,7Z,10Z,13Z,16Z)-DPA; Ley Glycolipid.

Boundary reactions, extracellular, closed by default: Leb Glycolipid; glycogenin G4G7; Glycogen, Structure 4 (Glycogenin-1,6-{2[1,4-Glc], [1,4-Glc]}); Glycogen, Structure 5 (Glycogenin-2[1,4-Glc]); (6Z,9Z)-octadecadienoic acid; 1-acylglycerol-3P pool; PE-LD pool; (6Z,9Z,12Z,15Z,18Z,21Z)-THA; (6Z,9Z,12Z,15Z,18Z)-TPA; cholest-5-ene-3beta,7alpha,24(S)-triol; 4-aminobutanal; 6-[(1S,2R)-1,2-dihydroxy-3-triphosphooxypropyl]-7,8-dihydropterin; glycerone; dTMP; dTTP; isomaltose; 3-keto-beta-D-galactose; lactose-6-phosphate; gamma-glutamyl-beta-cyanoalanine; gamma-glutamyl-3-aminopropiononitrile; GM1; prostaglandin H2; prostaglandin I2; dTDP; L-3-cyanoalanine; antichymotrypsin; antitrypsin; fibrinogen; haptoglobin; plasminogen; prothrombin; MAM00186s; chitobiose; prostaglandin B1; prostaglandin C1; prostaglandin C2; prostaglandin G2; malonyl-CoA; eicosanoyl-CoA; CoA; 3-oxodocosanoyl-CoA; spermine monoaldehyde; spermidine monoaldehyde 2; spermidine dialdehyde; spermidine monoaldehyde 1; maltopentaose; beta-casomorphin; beta-casomorphin (1-6); neocasomorphin; neocasomorphin (1-5); apelin-13; apelin-(1-12); maltoheptaose; maltononaose; 2,3-cyclic-UMP; 3-UMP; kinetensin; kinetensin 1-7; kinetensin 1-8; neuromedin N; neuromedin N(1-4); kinetensin 1-3; kinetensin 4-8; N-acetyl-seryl-aspartyl-lysyl-proline; N-acetyl-seryl-aspartate; lysyl-proline; hypochlorite; UDP-galactose; D-galactosyl-N-acylsphingosine; alpha-CEHC-glucuronide; 3-carboxy-alpha-chromanol; Malonyl Carnitine; Succinyl Carnitine; Lauroyl Carnitine; Tetradecadienoyl Carnitine; D-alanyl-D-alanine; Beta-Glucans; Beta Glucan-Glycocholate Complex; Beta Glucan-Taurocholic Acid Complex; Beta Glucan-Taurodeoxycholic Acid Complex; Glycyl-Glycine; Glycylsarcosine; Gums; Guar Gum-Deoxyxholic Acid Complex; Guar Gum-Glycocholate Complex; Guar Gum-Taurocholic Acid Complex; Leucyl-Glycine; Pectin; Pectin-Deoxycholic Acid Complex; Pectin-Glycocholate Complex; Pectin-Taurocholic Acid Complex; Psyllium; Psillium-Glycocholic Acid Complex; Psyllium-Taurocholic Acid Complex; Psyllium-Taurodeoxycholic Acid Complex; S-Sulfo-L-Cysteine; cysteamine; dephospho-CoA; hypotaurine; phosphopantetheine; pantetheine; 5-methylthioadenosine; AICAR; N-carbamoyl-L-aspartate; 3-ureidopropionate; dCMP; xanthosine-5-phosphate; nicotinate ribonucleotide; orotidine-5-phosphate; 3-Methyl-Thio-Propionate; 21-hydroxypregnenolone; 2-oxoadipate; 3-ureidoisobutyrate; dihydrothymine; 5(S)-HPETE; Acetyl-L-Lysine; Acetyl-Threonine; 2-Hydroxyadipic Acid; 19-Hydroxyandrost-4-Ene-3,17-Dione; biliverdin; N-acetylmethionine; lipoxin B4; N-acetyl-L-alanine; N-acetyl-L-asparagine; 5,12,20-TriHETE; N-formimino-L-glutamate; homocarnosine; 20-COOH-LTB4; 20-OH-LTB4; N-acetyl-L-aspartate; N-(omega)-hydroxyarginine; saccharopine; Cia-5,8, Tetradecadienoic Acid; threonate; 10-HETE; 1-Vaccenoyl-Cholesterol, Cholesterol-Ester (18:1, Delta 11); 1-Linoleoyl-Cholesterol, Cholesterol-Ester (18:2, Delta 9, 12); 1-Gamma-Linolenoyl-Cholesterol, Cholesterol-Ester (18:3, Delta 6, 9, 12); Cholesteryl Arachidonate, Cholesterol-Ester (20:4, Delta 5,8,11,14); 1-Timnodnoyl-Cholesterol, Cholesterol-Ester (20:5, Delta 5,8,11,14,17); Cholesteryl Docosahexanoate, Cholesterol-Ester (22:6, Delta 4,7,10,13,16,19); Acetyl Isoleucine (Chemspider Id: 9964364); N-Acetylleucine; Acetylhomoserine; Phenylacetylglycine_phacgly; N-acetyl-L-glutamate; Glycerol 2-Phosphate; L-cysteate; OAA; Phenyllactate.

Boundary reactions, extracellular, closed by default: (9E)-tetradecenoic acid; P-Cresol; P-Cresol Sulfate; Alanyl-Arginyl-Cysteine; Alanyl-Arginyl-Glycine; Alanyl-Glycyl-Lysine; Alanyl-Histidyl-Alanine; Alanyl-Lysine-Threonine; Arginyl-Alanyl-Alanine; Arginyl-Alanine-Phenylalanine; Arginyl-Alanyl-Threonine; Arginyl-Arginine; Arginyl-Arginyl-Lysine; Arginyl-Arginyl-Metheonine; Arginyl-Cystinyl-Glycine; Arginyl-Cystinyl-Serine; Arginyl-Glutamyl-Glutamate; Arginyl-Glutamyl-Proline; Arginyl-Glycyl-Glycine; Arginyl-Histidyl-Threonine; Arginyl-Leucyl-Phenylalanine; Arginyl-Lysyl-Aspartate; Arginyl-Phenylalanine-Arginine; Arginyl-Prolyl-Methionine; Arginyl-Prolyl-Threonine; Arginyl-Seryl-Serine; Argtyrval; Arginyl-Valyl-Cysteine; Arginyl-Valyl-Tryptophan; Asparaginyl-Asparaginyl-Arginine; Asparaginyl-Cysteinyl-Cysteine; Asparaginyl-Methionyl-Proline; Asparaginyl-Phenylalanyl-Aspartate; Asparaginyl-Phenylalanyl-Cysteine; Asparaginyl-Tyrosyl-Glycine; Asparaginyl-Tyrosyl-Phenylalanine; Asparaginyl-Tyrosyl-Threonine; Asparaginyl-Alanyl-Arginine; Aspartyl-Asparaginyl-Glutamate; Aspartyl-Glutamate; Aspartyl-Glutamyl-Proline; Aspartyl-Glutamyl-Tryptophan; Aspartyl-Histidyl-Cysteine; Aspartyl-Histidyl-Proline; Aspartyl-Lysyl-Glutamate; Aspartyl-Lysyl-Histidine; Aspartyl-Methionyl-Aspartate; Aspartyl-Prolyl-Lysine; Aspartyl-Valyl-Asparagine; Cystyl-Asparaginyl-Methionine; Cystyl-Aspartyl-Phenylalanine; Cystyl-Cysteine; Cystyl-Glutaminyl-Methionine; Cystyl-Glutamyl-Histidine; Cystyl-Glutamyl-Tryptophan; Cystyl-Leucyl-Threonine; Cystyl-Seryl-Methionine; Cystyl-Tyrosyl-Asparagine; Glutaminyl-Asparaginyl-Glutamine; Glutaminyl-Histidyl-Histidine; Glutaminyl-Histidyl-Lysine; Glutaminyl-Lysyl-Lysine; Glutaminyl-Lysyl-Tryptophan; Glutaminyl-Prolyl-Glutamate; Glutaminyl-Tryptophanyl-Glutamate; Glutaminyl-Tyrosyl-Leucine; Glutaminyl-Arginyl-Leucine; Glutamyl-Glutamate; Glutamyl-Isoleucyl-Lysine; Glutamyl-Leucine; Glutamyl-Methionine; Glutamyl-Methioninyl-Histidine; Glutamyl-Threonine; Glutamyl-Threonyl-Lysine; Glutamyl-Tryptophanyl-Alanine; Glycyl-Histidyl-Asparagine; Glycyl-Histidyl-Lysine; Glycyl-Lysyl-Cysteine; Glycyl-Lysyl-Phenylalanine; Glycyl-Tyrosyl-Lysine; Glycyl-Valyl-Histidine; Histidyl-Arginyl-Cysteine; Histidyl-Arginyl-Serine; Histidyl-Aspartate; Histidyl-Cystyl-Cysteine; Histidyl-Glutaminyl-Alanine; Histidyl-Glutamate; Histidyl-Glutamyl-Glutamine; Histidyl-Lysyl-Lysine; Histidyl-Histidyl-Lysine; Histidyl-Lysyl-Alanine; Histidyl-Lysyl-Glutamate; Histidyl-Lysyl-Isoleucine; Histidyl-Lysyl-Threonine; Histidyl-Lysyl-Valine; Histidyl-Methionine; Histidyl-Methionyl-Glutamine; Histidyl-Phenylalanyl-Arginine; Histidyl-Prolyl-Lysine; Histidyl-Tryptophanyl-Histidine; Isoleucyl-Arginyl-Isoleucine; Isoleucyl-Asparaginyl-Histidine; Isolecyl-Aspartate; Isolecyl-Glutaminyl-Glutamate; Isolecyl-Glycyl-Arginine; Isolecyl-Prolyl-Lysine; Isolecyl-Seryl-Arginine; Isolecyl-Tryptophanyl-Tyrosine; Leucyl-Alanyl-Arginine; Leucyl-Aspartyl-Lysine; Leucyl-Leucyl-Tryptophan; Leucyl-Proline; Leucyl-Prolyl-Arginine; Leucyl-Seryl-Tryptophan; Leucyl-Tryptophan; Leucyl-Tryptophanyl-Arginine; Leucyl-Tyrosyl-Tyrosine; Leucyl-Valine; Lysyl-Arginyl-Leucine; Lysyl-Cysteinyl-Histidine; Lysyl-Glutaminyl-Phenylalanine; Lysyl-Glutamyl-Glutamate; Lysyl-Lysyl-Lysine; Lysyl-Phenylalanyl-Isoleucine; Lysyl-Tryptophanyl-Arginine; Lysyl-Tyrosyl-Isoleucine; Lysyl-Valyl-Phenylalanine; Lysyl-Valyl-Tryptophan; Methionyl-Arginyl-Leucine; Methionyl-Asparaginyl-Tyrosine; Methionyl-Glutaminyl-Tyrosine; Methionyl-Glycyl-Arginine; Methionyl-Histidyl-Lysine; Methionyl-Methionyl-Isoleucine; Methionyl-Phenylalanyl-Arginine; Methionyl-Tryptophanyl-Phenylalanine; Phenylalanyl-Asparaginyl-Methionine; Phenylalanyl-Aspartate; Phenylalanyl-Glutaminyl-Phenylalanine; Phenylalanyl-Leucine; Phenylalanyl-Leucyl-Aspartate; Phenylalanyl-Leucyl-Histidine; Phenylalanyl-Lysyl-Alanine; Phenylalanyl-Lysyl-Proline; Phenylalanyl-Phenylalanine; Phenylalanyl-Phenylalaninyl-Threonine; Phenylalanyl-Prolyl-Arginine; Phenylalanyl-Seryl-Tryptophan; Phenylalanyl-Threonyl-Lysine; Phenylalanyl-Tryptophanyl-Leucine.

Boundary reactions, extracellular, closed by default: Phenylalanyl-Tyrosine; Phenylalanyl-Tyrosinyl-Glutamine; Phenylalanyl-Tyrosinyl-Lysine; Prolyl-Arginyl-Aspartate; Prolyl-Arginyl-Cysteine; Prolyl-Asparaginyl-Cysteine; Prolyl-Cysteine; Prolyl-Glutaminyl-Proline; Prolyl-Glutamatsyl-Lysine; Prolyl-Histidine; Prolyl-Leucyl-Arginine; Prolyl-Lysyl-Proline; Prolyl-Phenylalanine; Prolyl-Prolyl-Arginine; Prolyl-Prolyl-Proline; Prolyl-Tryptophanyl-Lysine; Prolyl-Tryptophanyl-Threonine; Prolyl-Valyl-Glutamine; Seryl-Arginyl-Alanine; Seryl-Arginyl-Tryptophan; Seryl-Cysteinyl-Arginine; Seryl-Glycyl-Glutamate; Seryl-Lysyl-Histidine; Seryl-Phenylalanyl-Lysine; Seryl-Tryptophanyl-Histidine; Threonyl-Arginyl-Tyrosine; Threonyl-Asparaginyl-Tyrosine; Threonyl-Glutaminyl-Glutamate; Threonyl-Glutaminyl-Tyrosine; Threonyl-Histidinyl-Histidine; Threonyl-Isoleucyl-Arginine; Threonyl-Methionyl-Arginine; Threonyl-Phenylalanyl-Arginine; Threonyl-Seryl-Arginine; Threonyl-Threonyl-Arginine; Threonyl-Tyrosyl-Methionine; Tryptophanyl-Alanyl-Proline; Tryptophanyl-Arginyl-Alanine; Tryptophanyl-Aspartyl-Aspartate; Tryptophanyl-Glutaminyl-Glutamine; Tryptophanyl-Glutamyl-Glycine; Tryptophanyl-Glutamyl-Leucine; Tryptophanyl-Glutamyl-Proline; Tryptophanyl-Glutamyl-Tyrosine; Tryptophanyl-Glycyl-Leucine; Tryptophanyl-Glycyl-Phenylalanine; Tryptophanyl-Glycyl-Valine; Tryptophanyl-Histidyl-Methionine; Tryptophanyl-Leucyl-Valine; Tryptophanyl-Lysine; Tryptophanyl-Methionyl-Arginine; Tryptophanyl-Methionyl-Valine; Tryptophanyl-Phenylalanine; Tryptophanyl-Prolyl-Glycine; Tryptophanyl-Prolyl-Leucine; Tryptophanyl-Prolyl-Valine; Tryptophanyl-Seryl-Tyrosine; Tryptophanyl-Threonyl-Glutamate; Tryptophanyl-Threonyl-Isoleucine; Tryptophanyl-Threonyl-Tyrosine; Tryptophanyl-Tyrosyl-Glutamine; Tryptophanyl-Tyrosyl-Tyrosine; Tryptophanyl-Valyl-Aspartate; Tyrosyl-Alanine; Tyrosyl-Alaninyl-Phenylalanine; Tyrosyl-Arginyl-Glutamate; Tyrosyl-Arginyl-Serine; Tyrosyl-Aspartyl-Arginine; Tyrosyl-Cysteinyl-Glycine; Tyrosyl-Cysteinyl-Threonine; Tyrosyl-Glutamate; Tyrosyl-Leucyl-Arginine; Tyrosyl-Phenylalanyl-Tyrosine; Tyrosyl-Threonine; Tyrosyl-Tryptophanyl-Phenylalanine; Tyrosyl-Tyrosine; Tyrosyl-Valyl-Methionine; Valyl-Arginyl-Glycine; Valyl-Histidyl-Asparagine; Valyl-Leucyl-Phenylalanine; Valyl-Lysyl-Tyrosine; Valyl-Phenylalanyl-Arginine; Valyl-Prolyl-Tryptophan; Valyl-Seryl-Arginine; Valyl-Tryptophanyl-Phenylalanine; Valyl-Tryptophanyl-Valine; Valyl-Valine; Tryptophanyl-Glycyl-Aspartate; Hexanoate (N-C6:0); core 4; glcnac-alpha-1,4-core 1; cis-aconitate; glycogenin G4G4; 5beta-cholestane-3alpha,7alpha,26-triol; 7alpha-hydroxycholest-4-en-3-one; 7alpha,12alpha-dihydroxycholest-4-en-3-one; Glycylleucine; Glycyl-Phenylalanine; D-glucarate; maltohexaose; 2-methylbutyrylglycine; 3-methylcrotonoylglycine; N-Acetyl-Tyrosine; Vanil-Lactate; N-Acetylvanilalanine; 2-Hydroxy-3-Methyl-Valerate; 3-Methyl-Glutaconate; 3-Methyl-Glutarate; Propionyl-Glycine; Mevalonate-Lactone; Tiglyl Glycine; Glutaconate; 3-Hydroxyisovaleric Acid; 5-Hydroxyhexanoic Acid; 7-Hydroxy-Octanoate; Ethylmalonic Acid; Hexanoyl-Glycine; Methyl-Succinate; Suberyl-Glycine; 7Z,10Z-Hexadecadienoic Acid; (Z,Z,Z)-7,10,13-Hexadecatrienoic Acid; Trans-Delta-2-Heptadecanoic Acid; Trans,Cis,Cis-2,11,14-Eicosatrienoic Acid; 5,8,11,14,17-Eicosapentenoic Acid; succinate semialdehyde; cholesterol-ester-palm; 15-deoxy-prostaglandin J2; tryptamine; S-adenosylmethioninamine; apoB100; apoC2; apoC3; Dopamine-4-O-Glucuronide; Dopamine-3-O-Glucuronide; 4-S-Glutathionyl-5,6-Dihydroxyindoline; 5-S-Cysteinyldopamine; 5-S-glutathionyl-dopamine; 6,7-dihydroxy-1,2,3,4-tetrahydroisoquinoline; 1,2-dehydrosalsolinol; GD2; GD1a; 5-S-glutathionyl-L-dopa; 5-S-Cysteinylglycine Dopa; 5-S-cysteinyldopa; Galactosyl Glucosyl Ceramide; Ganglioside Gm1; GM1b; GD1b; GT1b; 3-Dehydrochenodeoxychollyc acid; 7oxo-3alpha-hydroxy-5beta-cholan-24-oic acid.

Boundary reactions, extracellular, closed by default: 3-Dehydrocholic acid; 3oxo-7alpha,12alpha-Dihydroxy-5beta-cholan-24-oic acid; 3-dehydro-Deoxycholate; 3-dehydro-Lithocholate; Cholic acid-24glucuronide, CA-24G; Cholic acid 3-sulfate; Chenodeoxycholic acid-24glucuronide, CDCA-24G; Chenodeoxycholic acid-3glucuronide, CDCA-3G; Deoxycholic acid-24glucuronide, CDA-24G; Deoxycholic acid-3glucuronide, CDA-3G; Deoxycholic acid 3-sulfate; Glycocholic acid 3-sulfate; Glycochenodeoxycholic acid 3-sulfate; Glycodeoxycholic acid 3-sulfate; Glycoursodeoxycholic acid 3-sulfate; Hyocholic acid-24glucuronide, HCA-24G; Hyocholic acid-6glucuronide, HCA-6G; Hyodeoxycholic acid-24glucuronide, HDCA-24G; Hyodeoxycholic acid-6glucuronide, HDCA-6G; Hyocholic acid; gamma-Muricholate; Lithocholic acid-24glucuronide, CDCA-24G; Lithocholic acid-3glucuronide, CDCA-3G; Lithocholic acid 3-sulfate; Taurocholic acid 3-sulfate; Taurochenodeoxycholic acid 3-sulfate; Taurodeoxycholic acid 3-sulfate; Taurohyocholic acid; N-(3alpha,6alpha,7alpha-Trihydroxy-5beta-cholan-24-oyl)taurine; Tauroursodeoxycholic acid 3-sulfate; 12-HT or M-VI, 12-hydroxy tacrolimus; 13,31-O-Didesmethyl-tacrolimus; 13-O-desmethyl tacrolimus, 13-DMT or M-I; 1,4-Dihydroxy-midazolam; 13,15-O-didesmethyl tacrolimus; 15,31-O-Didesmethyl-tacrolimus; 15-DMT or M-III, 15-O-desmethyl tacrolimus; 1-hydroxy S-ibuprofen; 1-hydroxy S-ibuprofen-glucuronide; 1'-OH-midazolam-glucuronide; 1'-OH-midazolam; 2-hydroxy-atorvastatin-acid / ortho-hydroxy-atorvastatin acid; 2-hydroxy-atorvastatin-acyl-glucuronide; 2-hydroxy-atorvastatin-lactone / ortho-hydroxy-atorvastatin lactone; 2-hydroxy-atorvastatin-lactone-glucuronide; 2-hydroxy-R-ibuprofen; 2-hydroxy-S-ibuprofen; 2-hydroxy S-ibuprofen-glucuronide; 31-DMT or M-II, 31-O-desmethyl tacrolimus; 3'-alpha,5'beta-dihydroxy-pravastatin / 3'-alpha5'beta6'beta-trihydroxy pravastatin; 3',5'-dihydrodiol-simvastatin-lactone form; 3-hydroxy R-ibuprofen; 3-hydroxy S-ibuprofen; 3-hydroxy S-ibuprofen-glucuronide; 3''-hydroxy-lovastatin acid form; 3'-hydroxy-simvastatin-acid form; 3-alpha-iso-pravastatin; 3-hydroxy-acetaminophen; 4-beta-OH-gliclazide; 4-hydroxy-atorvastatin-acid / para-hydroxy-atorvastatin acid; 4-hydroxy-atorvastatin-lactone / para-hydroxy-atorvastatin lactone; 4-OH-midazolam-glucuronide; 4-OH-midazolam; 3-keto-5,6,-dihydroxy-pravastatin; 5,6-epoxy-3-alpha-iso-pravastatin; 5-hydroxy-fluvastatin; 5-hydroxy-fluvastatin-glucuronide; 6-alpha-OH-gliclazide; 6-beta-OH-gliclazide; 6-beta-OH-gliclazide-glucuronide; 6'-beta-carboxy-simvastatin-acid form; 6-epipravastatin; 6'-beta-hydroxy-methyl-simvastatin-acid form; 6'-beta-hydroxy simvastatin acid; 6-hydroxy-fluvastatin; 6-hydroxy-fluvastatin-glucuronide; 7-alpha-OH-gliclazide; 7-beta-OH-gliclazide; 7-beta-OH-gliclazide-glucuronide; 7-hydroxy-3-alpha-iso-pravastatin; acetaminophen/paracetamol; Acetaminophen glucuronide; acetaminophen-glutathione-conjugate; AM19 (cyclosporine); AM1A4N (cyclosporine); AM1Ac (cyclosporine); AM1A (cyclosporine); AM1AL (cyclosporine); AM1c4N9 (cyclosporine); AM1c9 (cyclosporine); AM1c (cyclosporine); AM1c-glucuronide (cyclosporine); AM1 (cyclosporine); AM4N9 (cyclosporine); AM4N (cyclosporine); AM9 (cyclosporine); atorvastatin-acid; atorvastatin-lactone; R-carboxy ibuprofen; S-carboxy ibuprofen; S-carboxy ibuprofen glucuronide; carboxy-gliclazide; cerivastatin; cerivastatin-M1; cerivastatin-M23; cerivastatin-M24; cyclosporine; cyclosporine-sulphate; cysteine-conjugate-acetaminophen; deoxy-fluvastatin-dinor; N-desisopropyl-fluvastatin; dehydro-gliclazide; 31-O-Desmethyl,19-Hydroxy,37, 39-Epoxy-tacrolimus; fluvastatin; des-isopropyl-dihydro-fluvastatin-tetranor; des-isopropyl-dihydro-fluvastatin-tetranor-glucuronide; glucuronide-conjugate of 3-methoxy-acetaminophen; Gliclazide; glucuronide-thiomethyl-acetaminophen conjugate; ibuprofen-R; ibuprofen-S; ibuprofen acyl glucuronide; Losartan-E3174/ losartan-M6; Losartan; Losartan-N1-glucuronide; Losartan-M1; Losartan-M2; Losartan-M4 (glucuronide derivative); Losartan-M5; Losartan-N2-glucuronide / Losartan-M7; Midazolam; Midazolam-glucuronide; acetaminophen-mercapturate-conjugate/N-acetyl-cysteine-acetaminophen; Methyl-hydroxy-gliclazide; N-desmethyl-rosuvastatin; acid metabolite of nifedipine; lactone form of nifedipine; Nitropyridine metabolite of nifedipine; hydroxy metabolite of nifedipine; oxypurinol-1-riboside; oxypurinol-7-riboside; des-isoproylpropionic-acid-fluvastatin; pitavastatin; pitavastatin-lactone; pitavastatin-M3; pravastatin glucuronide; rosuvastatin; rosuvastatin-5S-lactone; sulphate-conjugate-3-methoxy-acetaminophen; simvastatin lactone form; simvastatin dihydroxy acid form; sulphate-conjugate of thiomethyl-acetaminophen; sulphate-conjugate-acetaminophen.

Boundary reactions, extracellular, closed by default: Tacrolimus; taurine conjugate of S-ibuprofen; threo-isomer of fluvastain; trans-lactone-fluvastatin; Torasemide; Torasemide-M1; Torasemide-M3; Torasemide-M5; triol metabolite of pravastatin; thiomethyl-sulphoxide-acetaminophen-glucuronide; thiomethyl-sulphoxide-acetaminophen-sulphate; 1-alpha,25-dihydroxyvitamin D2; 1,2-diacylglycerol-chylomicron pool; fatty acid-chylomicron pool; 1-acylglycerol-chylomicron pool; 1,2-diacylglycerol-VLDL pool; fatty acid-VLDL pool; 1-acylglycerol-VLDL pool; fatty acid-uptake pool; (13Z)-octadecenoic acid; (7Z)-octadecenoic acid; (7Z)-tetradecenoic acid; 7-palmitoleic acid; 8,11-eicosadienoic acid; 9-heptadecylenic acid; bile-PC pool; carbonate; 20-hydroxy-arachidonate; xenobiotics; N-formyl-L-glutamate; dehydrocholic acid; omega-muricholic acid; taurohyocholic acid; glycohyocholic acid; glycohyodeoxycholic acid; glycodehydrocholic acid; hyocholic acid; tauro-omega-muricholic acid; taurodehydrocholic acid; tauro-hyodeoxycholic acid.

Boundary reactions, extracellular, both ways: 4-(n-nitrosomethylamino)-1-(3-pyridyl)-1-butanone; TAG-extraction; propanoate; butyrate; valeric acid; hexanoic acid; octanoic acid; nonanoic acid; decanoic acid; glucose; linoleate; linolenate; phytanic acid; histidine; isoleucine; leucine; lysine; methionine; phenylalanine; threonine; tryptophan; valine; H2O; O2; HDL; chylomicron remnant; VLDL remnant; LDL remnant; CO2; alanine; asparagine; glutamine; tyrosine; cysteine; arginine; glycine; proline; serine; aspartate; glutamate; Pi; NH3; sulfate; urate; Fe2+; HCO3-; H+; choline; ethanolamine; glycerol; acetate; ornithine; sulfite; methylimidazoleacetic acid; 4-aminobutyrate; dopamine; noradrenaline; 5-hydroxy-L-tryptophan; adrenaline; Fe3+; D-aspartate; D-alanine; ethanol; 5-formyl-THF; lactose; H2S; 1-methylnicotinamide; thiamin-PPP; biotin; heparan sulfate proteoglycan; keratan sulfate I; chondroitin sulfate A (GalNAc4S-GlcA) proteoglycan; chondroitin sulfate B - dermatan sulfate (IdoA2S-GalNAc4S) proteoglycan; chondroitin sulfate C (GalNAc6S-GlcA) proteoglycan; chondroitin sulfate D (GlcNAc6S-GlcA2S) proteoglycan; hyaluronate; de-Fuc form of PA6; sialyl-Tn antigen; disialyl-T antigen; estradiol-17beta 3-glucuronide; sarcosine; acetoacetate; pyruvate; (R)-3-hydroxybutanoate; L-lactate; D-lactate; mannose; xylitol; fructose; galactose; ADP-ribose; nicotinate; riboflavin; pyridoxine; pantothenate; folate; retinol; iodide; nitrite; chloride; alpha-tocopherol; alpha-tocotrienol; gamma-tocopherol; ITP; dITP; ascorbate; thiamin; hydrogen-cyanide; homoserine; leukotriene F4; oxalate; lipoic acid; glucosamine; selenate; 2-acetyl-1-alkyl-sn-glycero-3-phosphocholine; citrulline; D-xylose; glycophosphatidylinositol-(GPI)-anchored-protein-precursor; 13-cis-retinoyl-glucuronide; 24R,25-dihyoxyvitamin D2; 25-hydroxyvitamin D2; calcidiol; 2-hydroxybutyrate; 2-methylcitrate; 3,4-dihydroxyphenylethyleneglycol; L-dopa; cGMP; L-3-amino-isobutanoate; D-3-amino-isobutanoate; 4-hydroxy-debrisoquine; 4-hydroxyphenylacetate; isocaproic-aldehyde; 4-pyridoxate; 5-alpha-dihydrotestosterone; pentaglutamyl-folate(DHF); 5-hydroxy-omeprazole; 5-methyl-THF; hexaglutamyl-folate(DHF); heptaglutamyl-folate(DHF); L-arabitol; acetaldehyde; acetone; type III A glycolipid; type IIIAb; 3,8-LD1; disialylgalactosylgloboside; adenine; adenosine; ADP; ADP-ribose-2-phosphate.

Boundary reactions, extracellular, both ways: etiocholan-3alpha-ol-17-one 3-glucuronide; AKG; beta-alanine; aldosterone; AMP; androsterone; androsterone-glucuronide; antipyrine; 20alpha-hydroxy-4-pregnen-3-one; aquacob(III)alamin; L-arabinose; bilirubin-bisglucuronoside; bilirubin; cAMP; beta-carotene; (-)-trans-carveol; cys-gly; cholate; glycocholate; taurocholate; glycochenodeoxycholate; taurochenodeoxycholate; cholesterol; citrate; CMP; CO; creatine; cytosine; L-carnitine; cortisol; corticosterone; cytidine; deoxycytidine; debrisoquin; dehydroascorbic acid; dehydroepiandrosterone sulfate; dihydrofolate; deoxyinosine; edaravone; dopamine-3-O-sulfate; deoxyuridine; estradiol-17beta; estrone 3-sulfate; formate; fucfucfucgalacglc13galacglcgal14acglcgalgluside heparan sulfate; gal-glcnac-gal-globoside; galgalfucfucgalacglcgalacglcgal14acglcgalgluside heparan sulfate; galgalgalthcrm heparan sulfate; globoside; GD1beta; GDP; betaine; glycerate; GMP; GQ1b; guanosine; GT1a; GSSG; GSH; GTP; H2O2; hypoxanthine; IMP; inositol; inosine; cystine; leukotriene B4; leukotriene C4; LTD4; leukotriene E4; limonene; maltose; methanol; L-metanephrine; methylglyoxal; NAD+; NADP+; nicotinamide; NO; norepinephrine sulfate; O2-; 9-O-acetylated-GD3; 9-O-acetylated-GT3; omeprazole; phenylacetylglutamine; progesterone; prostaglandin D2; prostaglandin E1; prostaglandin E2; prostaglandin F2alpha; pyridoxamine; pyridoxal; ribitol; retinoate; retinoyl-glucuronide; ribose; sphinganine-1-phosphate; sphingosine-1-phosphate; serotonin; succinate; sucrose; taurine; thiocyanate; THF; thymine; thymidine; thyroxine; triiodothyronine; testosterone; thiosulfate; thromboxane A2; UDP; UMP; uracil; urea; uridine; UTP; vitamin D2; vitamin D3; XTP; estriol; etiocholanolone; D-ornithine; D-arginine; creatinine; glucose-1,6-bisphosphate; L-iduronic acid; D-glucitol; G00022; G00086; orotate; pyridoxal-phosphate; xanthurenate; homovanillate; G00079; V3(NeuAc)2-Gb5Cer; n5m2masn; coproporphyrin I; coproporphyrin III; gpi_sig; dgpi_prot heparan sulfate; dem2emgacpail_prot heparan sulfate; 3-deoxy-D-glycero-D-galacto-2-nonulosonic acid; spermine; glycogen; adrenic acid; eicosanoate; arachidonate; ATP; DPA.

Boundary reactions, extracellular, both ways: DHA; 1,2-diacylglycerol-LD-TAG pool; dihomo-gamma-linolenate; omega-3-arachidonic acid; elaidate; (S)-Glycerate; palmitate; palmitolate; cerotic acid; histamine; margaric acid; lignocerate; gamma-linolenate; 2-lysolecithin pool; nervonic acid; stearate; oleate; PC-LD pool; PG-CL pool; Phytanate; PS-LD pool; pentadecylic acid; retinyl-ester; stearidonic acid; TAG-VLDL pool; (9Z,12Z,15Z,18Z,21Z)-TPA; (9Z,12Z,15Z,18Z)-TTA; EPA; myristic acid; cis-vaccenic acid; cholesterol-ester pool; cholest-5-ene-3beta,7alpha,25-triol; cholest-5-ene-3beta,7alpha,27-triol; CTP; dGMP; dGTP; DHAP; FAD; formaldehyde; glucose-1-phosphate; 3-ketolactose; uroporphyrinogen I; coproporphyrinogen I; GM2; PRPP; UDP-glucose; CDP; apoA1; Chenodeoxycholate; taurolithocholate; glycolithocholate; tauroursodeoxycholate; glycoursodeoxycholate; sulfochenodeoxycholate; lithocholate; ursodeoxycholate; sulfoglycolithocholate; sulfotaurolithocholate; reverse triiodthyronine; prostaglandin A1; prostaglandin A2; prostaglandin B2; prostaglandin E3; prostaglandin F1alpha; hypothiocyanite; Cyanosulfurous Acid Anion; Cyanate; nitryl-chloride; gamma-CEHC-glucuronide; gamma-carboxyethyl-hydroxychroman; ceramide pool; alloxan; hepoxilin A3; 3-Hydroxy Butyryl Carnitine; 3-Hydroxydodecanoylcarnitine; 3-Hydroxydecanoylcarnitine; 3-Hydroxyhexadecenoylcarnitine; 3-Hydroxyhexadecanoylcarnitine; 3-Hydroxy-Isovaleryl Carnitine; 3-Hydroxyoctadecadienoylcarnitine; 3-Hydroxyoctadecanoyl Carnitine; 3-Hydroxy-Tetradecanoyl Carnitine; 3-Hydroxy Tetradecenoyl-7-Carnitine; 3-Hydroxy Trans7,10-Hexadecadienoyl Carnitine; 3-Hydroxy Trans5,8Tetradecadienoyl Carnitine; Decanoyl Carnitine; Sebacoyl Carnitine; Dodecanedioyl Carnitine; Hexadecanedioic Acid Mono-L-Carnitine Ester; O-butanoylcarnitine; Tiglyl Carnitine; Glutaryl Carnitine; Hexanoyl Carnitine; Adipoyl Carnitine; L-octanoylcarnitine; Suberyl Carnitine; cis-erucic acid; behenic acid; Docosanedioicacid; Isovaleryl Carnitine; trans-4-hydroxy-L-proline; carnosine; 3alpha,12alpha-dihydroxy-5beta-cholanate; Leucylleucine; taurodeoxycholate; FMN; ubiquinone; ubiquinol; 4-hydroxyphenylpyruvate; 3-methyl-2-oxobutyrate; 2-oxo-3-methylvalerate; 4-methyl-2-oxopentanoate; 5-oxoproline; SAH; anthranilate; 2-phospho-D-glycerate; 5-hydroxyindoleacetate; phosphocholine; L-cystathionine; dimethylglycine; ethanolamine-phosphate; sn-glycerol-3-PC; glyceraldehyde; guanidinoacetate; homocysteine; isocitrate; 4-hydroxy-2-quinolinecarboxylic acid; L-2-aminoadipate; kynurenine; PEP; quinolinate; xanthosine; 3-phospho-D-glycerate; 3-hydroxyanthranilate; UDP-glucuronate; 3-hydroxy-L-kynurenine; sn-glycerol-3-phosphate; argininosuccinate; O-acetylcarnitine; O-propanoylcarnitine; (6Z,9Z)-octadecadienoylcarnitine; octadecenoylcarnitine(5); stearoylcarnitine; L-palmitoylcarnitine; palmitoleoyl-carnitine; 8,9-EET; 12(S)-HPETE; 15(S)-HPETE; 15-Keto-Prostaglandin F2A; 4-hydroxyphenyllactate.

Boundary reactions, extracellular, both ways: 3-hydroxyisobutyrate; hydracrylate; 3-(3-Hydroxy-Phenyl)Propionate Hydroxy Derivative Glucuronide; 3-Methylhistidine; 4-acetamidobutanoate; gamma-butyrobetaine; 5,6-Dihydrouracil; provitamin D3; Acetyl-Glycine; N-acetylornithine; Adipic Acid; SAM; (S)-2-aminobutanoate; 13(S)-HPODE; 5(S)-HETE; prostaglandin J2; lipoxin A4; anandamide; 5,6-EET; 11,12-EET; 14,15-EET; 9(10)-EpOME; 12(13)-EpOME; 6-oxo-prostaglandin F1alpha; beta-hydroxy-beta-methylbutyrate; 3-O-methyldopa; 6-trans-LTB4; 15(S)-HETrE; 15-deoxy-PGD2; androsterone sulfate; 15(S)-HEPE; leukotriene B5; 14,15-DiHETE; cortisone; Dodecanedioic Acid; (9E)-octadecenoylcarnitine; methylmalonate; Hexadecanediocacid; homogentisate; Homocitrulline; hexanoyl-CoA; linoleic-carnitine; L-pipecolate; (R)-mevalonate; inositol-1-phosphate; L-hydroxylysine; Sebacicacid; Suberic Acid; N6,N6,N6-trimethyl-L-lysine; tetradecenoylcarnitine(5); thromboxane B2; urocanate; 3-(3-Hydroxy-Phenyl)Propionate; 3-methoxytyramine; 5-aminolevulinate; D-Arabitol; allantoin; cis-gondoic acid; lauric acid; glycolate; phenylacetate; 3-phosphoserine; hippurate; benzoate; normetanephrine; 16alpha-hydroxyestrone; retinal; maltotetraose; L-Prolinylglycine; dihydrobiopterin; tetrahydrobiopterin; Alanyl-Asparaginyl-Leucine; Glutaminyl-Asparaginyl-Leucine; Leucyl-Asparaginyl-Aspartate; Phenylalanyl-Phenylalaninyl-Asparagine; Prolyl-Histidyl-Tyrosine; Tryptophanyl-Isoleucyl-Lysine; Tryptophanyl-Isoleucyl-Tryptophan; SM pool; L-Homocystine; F1alpha; de-Fuc form of PA6 (wo peptide linkage); N-acetylgalactosamine; N-acetylneuraminate; creatine-phosphate; azelaic acid; O-methylhippurate; 3alpha,7alpha-dihydroxy-5beta-cholestanate; 3alpha,7alpha,12alpha-trihydroxy-5beta-cholestanate; 7-Ketolithocholate; 2-oxobutyrate; D-gluconic acid; fumarate; Glycylproline; malate; PPi; indoleacetate; NH4+; galactitol; glucuronate; putrescine; spermidine; xanthine; 4-hydroxybenzoate; 3,4-dihydroxyphenylacetate; phenylpyruvate; tyramine; 2-hydroxyphenylacetate; lanosterol; vanillylmandelate; glyoxalate; isovalerylglycine; Succinylacetone; 2-Hydroxy-Isovalerate; 2-Methyl-3-Hydroxy-Butyrate; 2-Methyl-3-Hydroxy-Valerate; 3-Hydroxy-3-Methyl-Glutarate; 3-Hydroxy-Glutarate; 3-Hydroxy-Adipate; 3-Hydroxy-Sebacic Acid; 3-Hydoxy-Suberic Acid; 4-Hydroxy-Butyrate; isobutyrylglycine; N-acetyl-L-cysteine; 4-coumarate; 15(R)-HEPE; ecgonine-methyl ester; 12-hydroxy-arachidonate; 18-hydroxy-arachidonate; squalene; 5-guanidino-2-oxopentanoate; 4-androstene-3,17-dione; dehydroepiandrosterone; 16alpha-hydroxydehydroepiandrosterone; 5alpha-androstane-3,17-dione; 5alpha-androstane-3alpha,17beta-diol; estrone; 2-hydroxyestrone; 2-hydroxyestradiol-17beta; 2-methoxyestrone; 2-methoxyestradiol-17beta; 21-hydroxyallopregnanolone; 11-deoxycortisol; 11-deoxycorticosterone; pregnenolone; allopregnanolone; 17alpha-hydroxyprogesterone; 17alpha-hydroxypregnenolone; 5alpha-pregnane-3,20-dione; pregnenolone sulfate.

Boundary reactions, extracellular, both ways: 17alpha-hydroxypregnenolone sulfate; 24-hydroxycholesterol; 26-hydroxycholesterol; 25-hydroxycholesterol; desmosterol; cholesterol-sulfate; 3-iodo-L-tyrosine; 3,5-diiodo-L-tyrosine; 13-cis-retinoate; 9-cis-retinoate; 2,5-dihydroxybenzoate; 3,4-dihydroxymandelate; formyl-N-acetyl-5-methoxykynurenamine; peroxynitrite; (18R)-HEPE; 5(S)-HEPE; 5,15-DiHETE; 11-dehydro-thromboxane B2; 4-hydroxy-2-nonenal; homocysteine-thiolactone; gamma-glutamyl-cysteine; N8-acetylspermidine; 5-methoxytryptophol; melatonin; 6-hydroxymelatonin; picolinic acid; N-methylsalsolinol; salsolinol; uroporphyrin I; N-methylhistamine; porphobilinogen; 1,3-diaminopropane; methylamine; propane-1,2-diol; L-xylulose; D-xylulose; malonic-dialdehyde; sphingosine; hexadecenoylcarnitine(9); imidazole-4-acetate; 5-hydroxytryptophol; 5,10-methylene-THF; protoporphyrin; aminoacetone; quinonoid dihydrobiopterin; sphinganine; selenomethionine; N1-acetylspermidine; calcitriol; pristanic acid; 12,13-hydroxyoctadec-9(z)-enoate; 9,10-hydroxyoctadec-12(Z)-enoate; fructose-1,6-bisphosphate; cocaine; 5-amino-2-oxopentanoic acid; apoC1; apoE; Dopamine 4-O-Sulphate; GD3; glucosylceramide pool; GM3; CMP-N-acetylneuraminate; 3,4-Dihydroxyphenylethanol; PI pool; 12(S)-HHT; GA1; NADH; Ursodeoxycholic acid 3-sulfate; 3'-S-hydroxy-pravastatin; 3'-S-hydroxy-pravastatin-tetranor; 6'-beta-hydroxy-lovastatin lactone form; 6'-exomethylene-lovastatin-acid form; 6'-exomethylene-lovastatin lactone form; allopurinol; desacyl dehydro-pravastatin; 3'-hydroxy-iso-delta-4',5'-hydroxy acid form of lovastatin; lovastatin lactone form; oxypurinol; pravastatin; 2-arachidonoylglycerol; TAG-chylomicron pool; (10Z)-heptadecenoic acid; (11Z,14Z)-eicosadienoic acid; (11Z,14Z,17Z)-eicosatrienoic acid; (13Z)-eicosenoic acid; (13Z,16Z)-docosadienoic acid; 10,13,16,19-docosatetraenoic acid; 10,13,16-docosatriynoic acid; 12,15,18,21-tetracosatetraenoic acid; 13,16,19-docosatrienoic acid; 9-eicosenoic acid; cis-cetoleic acid; henicosanoic acid; mead acid; nonadecylic acid; physeteric acid; tricosanoic acid; tridecylic acid; ximenic acid; retinyl palmitate; biomass; chenodiol; LacCer pool; steroids; arachidonate derivatives; 1,2-diacylglycerol-LD-PC pool.